Nucleotide metabolism - Mycoplasmopsis pulmonis
KEGG pathway mpu01232
Organism: Mycoplasmopsis pulmonis (Prokaryotes > Bacteria > Mycoplasmatota > Mycoplasmopsis)
Genes are placed on KEGG's reference pathway by orthology. The organism may not use every step.
Class: Pathway map

Deoxyribonucleotide biosynthesis, ADP/GDP/CDP/UDP => dATP/dGTP/dCTP/dUTP (module M00053, partly present):
1) ADP => dADP. dADP + Thioredoxin disulfide + H2O <=> Thioredoxin + ADP (R02017, EC 1.17.4.1). Catalysed by ribonucleoside-diphosphate reductase alpha chain: MYPU_5410; ribonucleoside-diphosphate reductase beta chain: MYPU_5390.
2) dADP <=> dATP. Reaction R01137. No gene is listed for this step.
3) New starting compound: GDP => dGDP. dGDP + Thioredoxin disulfide + H2O <=> GDP + Thioredoxin (R02019, EC 1.17.4.1). Catalysed by ribonucleoside-diphosphate reductase alpha chain: MYPU_5410; ribonucleoside-diphosphate reductase beta chain: MYPU_5390.
4) dGDP <=> dGTP. Reaction R01857. No gene is listed for this step.
5) New starting compound: CDP => dCDP. dCDP + Thioredoxin disulfide + H2O <=> Thioredoxin + CDP (R02024, EC 1.17.4.1). Catalysed by ribonucleoside-diphosphate reductase alpha chain: MYPU_5410; ribonucleoside-diphosphate reductase beta chain: MYPU_5390.
6) dCDP <=> dCTP. Reaction R02326. No gene is listed for this step.
7) New starting compound: UDP <=> dUDP. dUDP + Thioredoxin disulfide + H2O <=> Thioredoxin + UDP (R02018, EC 1.17.4.1). Catalysed by ribonucleoside-diphosphate reductase alpha chain: MYPU_5410; ribonucleoside-diphosphate reductase beta chain: MYPU_5390.
8) dUDP <=> dUTP. Reaction R02331. No gene is listed for this step.

Pyrimidine ribonucleotide biosynthesis, UMP => UDP/UTP,CDP/CTP (module M00052, partly present):
1) UMP <=> UDP. ATP + UMP <=> ADP + UDP (R00158, EC 2.7.4.22). Catalysed by uridylate kinase: MYPU_2200.
2) UDP <=> UTP. Reaction R00156. No gene is listed for this step.
3) UTP => CTP. ATP + UTP + Ammonia <=> ADP + Orthophosphate + CTP (R00571, EC 6.3.4.2). Catalysed by CTP synthase: MYPU_6660. Alternatively: ATP + UTP + L-Glutamine + H2O <=> ADP + Orthophosphate + CTP + L-Glutamate (R00573, EC 6.3.4.2). Catalysed by CTP synthase: MYPU_6660.
4) CTP <=> CDP. Reaction R00570. No gene is listed for this step.

Pyrimidine deoxyribonucleotide biosynthesis, UDP => dTTP (module M00938, partly present):
1) UDP <=> dUDP. Reaction R02018 (MYPU_5410, MYPU_5390), as in step 7 of module M00053.
2) dUDP <=> dUTP. Reaction R02331. No gene is listed for this step.
3) dUTP => dUMP. Reaction R02100. No gene is listed for this step.
4) dUMP => dTMP. dUMP + 5,10-Methylenetetrahydrofolate <=> Dihydrofolate + dTMP (R02101, EC 2.1.1.45). Catalysed by thymidylate synthase: MYPU_5380.
5) dTMP => dTDP. ATP + dTMP <=> ADP + dTDP (R02094, EC 2.7.4.9). Catalysed by dTMP kinase: MYPU_0520.
6) dTDP <=> dTTP. Reaction R02093. No gene is listed for this step.

Further reactions:
- Inosine <=> Hypoxanthine. Inosine + Orthophosphate <=> Hypoxanthine + alpha-D-Ribose 1-phosphate (R01863, EC 2.4.2.1). Catalysed by purine-nucleoside phosphorylase: MYPU_6450.
- AMP <=> ADP. ATP + AMP <=> 2 ADP (R00127, EC 2.7.4.3). Catalysed by adenylate kinase: MYPU_5670.
- GMP <=> GDP. ATP + GMP <=> ADP + GDP (R00332, EC 2.7.4.8). Catalysed by guanylate kinase: MYPU_6870.
- Guanosine <=> Guanine. Guanosine + Orthophosphate <=> Guanine + alpha-D-Ribose 1-phosphate (R02147, EC 2.4.2.1). Catalysed by purine-nucleoside phosphorylase: MYPU_6450.
- Adenine <=> AMP. AMP + Diphosphate <=> Adenine + 5-Phospho-alpha-D-ribose 1-diphosphate (R00190, EC 2.4.2.7). Catalysed by adenine phosphoribosyltransferase: MYPU_3220.
- Hypoxanthine => IMP. IMP + Diphosphate <=> Hypoxanthine + 5-Phospho-alpha-D-ribose 1-diphosphate (R01132, EC 2.4.2.8). Catalysed by hypoxanthine phosphoribosyltransferase: MYPU_5510.
- Deoxyguanosine <=> Guanine. Deoxyguanosine + Orthophosphate <=> Guanine + 2-Deoxy-D-ribose 1-phosphate (R01969, EC 2.4.2.1). Catalysed by purine-nucleoside phosphorylase: MYPU_6450.
- Guanine => GMP. GMP + Diphosphate <=> Guanine + 5-Phospho-alpha-D-ribose 1-diphosphate (R01229, EC 2.4.2.8). Catalysed by hypoxanthine phosphoribosyltransferase: MYPU_5510.
- dGMP <=> dGDP. ATP + dGMP <=> ADP + dGDP (R02090, EC 2.7.4.8). Catalysed by guanylate kinase: MYPU_6870.
- Uracil => UMP. UMP + Diphosphate <=> Uracil + 5-Phospho-alpha-D-ribose 1-diphosphate (R00966, EC 2.4.2.9). Catalysed by uracil phosphoribosyltransferase: MYPU_3150.
- CMP <=> CDP. ATP + CMP <=> ADP + CDP (R00512, EC 2.7.4.25). Catalysed by CMP/dCMP kinase: MYPU_0890.
- Cytidine => Uridine. Cytidine + H2O <=> Uridine + Ammonia (R01878, EC 3.5.4.5). Catalysed by cytidine deaminase: MYPU_3790.
- dCMP => dUMP. dCMP + H2O <=> dUMP + Ammonia (R01663, EC 3.5.4.12). Catalysed by dCMP deaminase: MYPU_2780.
- dUMP => dUDP. ATP + dUMP <=> ADP + dUDP (R02098, EC 2.7.4.9). Catalysed by dTMP kinase: MYPU_0520.
- Deoxyuridine => dUMP. ATP + Deoxyuridine <=> ADP + dUMP (R02099, EC 2.7.1.21). Catalysed by thymidine kinase: MYPU_1450.
- dCMP <=> dCDP. ATP + dCMP <=> ADP + dCDP (R01665, EC 2.7.4.25). Catalysed by CMP/dCMP kinase: MYPU_0890.
- Deoxycytidine => Deoxyuridine. Deoxycytidine + H2O <=> Deoxyuridine + Ammonia (R02485, EC 3.5.4.5). Catalysed by cytidine deaminase: MYPU_3790.
- Thymidine => dTMP. ATP + Thymidine <=> ADP + dTMP (R01567, EC 2.7.1.21). Catalysed by thymidine kinase: MYPU_1450.
- Thymidine <=> Thymine. Thymidine + Orthophosphate <=> Thymine + 2-Deoxy-D-ribose 1-phosphate (R01570, EC 2.4.2.4). Catalysed by thymidine phosphorylase: MYPU_6460.
- Adenosine <=> Adenine. Adenosine + Orthophosphate <=> Adenine + alpha-D-Ribose 1-phosphate (R01561, EC 2.4.2.1). Catalysed by purine-nucleoside phosphorylase: MYPU_6450.
- Xanthine => Xanthosine 5'-phosphate. Xanthosine 5'-phosphate + Diphosphate <=> Xanthine + 5-Phospho-alpha-D-ribose 1-diphosphate (R02142, EC 2.4.2.8). Catalysed by hypoxanthine phosphoribosyltransferase: MYPU_5510.
- Xanthosine <=> Xanthine. Xanthosine + Orthophosphate <=> Xanthine + alpha-D-Ribose 1-phosphate (R02297, EC 2.4.2.1). Catalysed by purine-nucleoside phosphorylase: MYPU_6450.
- Deoxyinosine <=> Hypoxanthine. Deoxyinosine + Orthophosphate <=> Hypoxanthine + 2-Deoxy-D-ribose 1-phosphate (R02748, EC 2.4.2.1). Catalysed by purine-nucleoside phosphorylase: MYPU_6450.
- dAMP <=> dADP. ATP + dAMP <=> ADP + dADP (R01547, EC 2.7.4.3). Catalysed by adenylate kinase: MYPU_5670.
- Deoxyadenosine <=> Adenine. Deoxyadenosine + Orthophosphate <=> Adenine + 2-Deoxy-D-ribose 1-phosphate (R02557, EC 2.4.2.1). Catalysed by purine-nucleoside phosphorylase: MYPU_6450.
